Cholesterol metabolism in Streptococcus mitis NCTC 12261
Subsystem of AGORA 1.03 Streptococcus mitis NCTC 12261, a genome-scale metabolic model of Streptococcus mitis NCTC 12261. It holds 3 reactions and 2 genes.

1. Dimethylallyltranstransferase (DMATT), EC 2.5.1.1
   Dimethylallyl diphosphate + Isopentenyl diphosphate -> Geranyl diphosphate + Diphosphate  (cytosol)
   Genes: g.510.peg.134 and unknown genes

2. Geranyltranstransferase (GRTT), EC 2.5.1.10
   Geranyl diphosphate + Isopentenyl diphosphate -> Farnesyl diphosphate + Diphosphate  (cytosol)
   Genes: unknown genes and g.510.peg.134) or g.510.peg.134

3. Farnesyltranstransferase (Trans, Trans, Cis-Geranylgeranyl Diphosphate-Generating) (FT), EC 2.5.1.-
   Farnesyl diphosphate + Isopentenyl diphosphate -> Diphosphate + trans,trans,cis-Geranylgeranyl diphosphate  (cytosol)
   Genes: g.510.peg.114

Genes: g.510.peg.134, g.510.peg.114